# Cardiolipin Biosynthesis CL(12:0/16:1(9Z)/18:1(9Z)/20:0) (SMP0006676, PW007474)

Organism: Saccharomyces cerevisiae
Category: Metabolic

## Summary
The biosynthesis of cardiolipin (CL) begins in the endoplasmic reticulum. Glycerone phosphate interacts with an NADPH resulting in the release of NADP and glycerol 3-phosphate. Glycerol 3-phosphate reacts with glycerol-3-phosphate O-acyltransferase resulting in the release of 1-acyl-sn-glycerol 3-phosphate (lysophosphatidic acid or LysoPA). The resulting compound reacts with an acyl-CoA via lysophosphatidate acyltransferase, resulting in the release of a phosphatidic acid (PA or 1,2-diacyl-sn-glycerol 3-phosphate). Phosphatidic acid is transported to the mitochondrial outer membrane. Once in, it gets transported into the mitochondrial inner membrane. The phosphatidic acid reacts with cytidine triphosphate through a phosphatidate cytidyltransferase resulting in the release of a CDP-diacylglycerol (CDP-DG). The resulting compound reacts with a glycerol 3-phosphate through a CDP-diacylglycerol-glycerol-3-phosphate 3-phosphatidyltransferase resulting in the release of cytidine monophosphate and phosphatidylglycerophosphate (PGP). PGP reacts with phosphatidylglycerophosphatase GEP4 resulting in the release of phosphatidylglycerol (PG). PG reacts with a CDP-DG through a cardiolipin synthase resulting in the release of CL and cytidine monophosphate. Cardiolipin remodelling begins with the removal of an acyl chain to form 1-monolysocardiolipin (1-MLCL) via the lipase Cld1p. This is followed by the enzyme Taz1p transferring an acyl chain from a phospholipid (e.g. phosphatidylcholine) to reform cardiolipin.

## Reactions and transport
1. Hydrogen Ion + Glycerone phosphate + NADPH => NADP + Glycerol 3-phosphate
2. (2E)-Hexadecenoyl-CoA + Glycerol 3-phosphate => Coenzyme A + 1-palmitoylglycerol 3-phosphate; catalysed by Glycerol-3-phosphate O-acyltransferase (GPT2, SCT1)
3. Palmityl-CoA + 1-palmitoylglycerol 3-phosphate => Coenzyme A + PA(12:0/16:1(9Z)); catalysed by oleoyl-CoA: lysophosphatidate acyltransferase (LOA1, ALE1, TGL4, SLC1, TGL5)
4. Transport: PA(12:0/16:1(9Z)) [Endoplasmic Reticulum] => PA(12:0/16:1(9Z)) [Mitochondrial Outer Membrane]; transporter: ERMES COMPLEX (MMM1, MDM12, MDM10, MDM34)
5. Transport: PA(12:0/16:1(9Z)) [Mitochondrial Outer Membrane] => PA(12:0/16:1(9Z)) [Inner Membrane]; transporter: Ups1/Mdm35p heterodimer (UPS1, MDM35)
6. PA(12:0/16:1(9Z)) + Cytidine triphosphate + Hydrogen Ion => CDP-DG(12:0/16:1(9Z)) + Pyrophosphate; catalysed by Phosphatidate cytidylyltransferase (CDS1, TAM41); EC 2.7.7.41
7. CDP-DG(12:0/16:1(9Z)) + Glycerol 3-phosphate => Cytidine monophosphate + PGP(16:0/16:0) + Hydrogen Ion; catalysed by CDP-diacylglycerol--glycerol-3-phosphate 3-phosphatidyltransferase (PGS1); EC 2.7.8.5
8. Water + PGP(16:0/16:0) => PG(16:0/16:0) + Phosphate; catalysed by Phosphatidylglycerophosphatase GEP4, mitochondrial (GEP4); EC 3.1.3.27
9. PG(16:0/16:0) + CDP-DG(18:1(9Z)/20:0) => Cytidine monophosphate + Hydrogen Ion + CL(12:0/16:1(9Z)/18:1(9Z)/20:0); catalysed by Cardiolipin synthase (CMP-forming) (CRD1); EC 2.7.8.41
10. CL(12:0/16:1(9Z)/18:1(9Z)/20:0) => CL(12:0/16:1(9Z)/18:1(9Z)/20:0) (the change is not specified)
11. CL(12:0/16:1(9Z)/18:1(9Z)/20:0) => 1-MLCL(0:0/12:0/16:1(9Z)/18:1(9Z)); catalysed by lipase Cldp1 (CENPK1137D_3078)
12. 1-MLCL(0:0/12:0/16:1(9Z)/18:1(9Z)) => 2-MLCL(12:0/16:1(9Z)/18:1(9Z)/0:0)
13. 2-MLCL(12:0/16:1(9Z)/18:1(9Z)/0:0) => 2-MLCL(12:0/16:1(9Z)/18:1(9Z)/0:0) (the change is not specified)
14. 2-MLCL(12:0/16:1(9Z)/18:1(9Z)/0:0) => CL(12:0/16:1(9Z)/18:1(9Z)/20:0); catalysed by transacylase Taz1p (CENPK1137D_1833)

## Proteins
Glycerol-3-phosphate O-acyltransferase 2 (GPT2, P36148); Glycerol-3-phosphate O-acyltransferase 1 (SCT1, P32784); acyl-CoA:lyso-phospholipid acyltransferase (ALE1, Q08548); Probable 1-acyl-sn-glycerol-3-phosphate acyltransferase (SLC1, P33333); Lipase 4 (TGL4, P36165); Lysophosphatidic acid:oleoyl-CoA acyltransferase 1 (LOA1, Q06508); Lipase 5 (TGL5, Q12043); CDP-diacylglycerol--glycerol-3-phosphate 3-phosphatidyltransferase (PGS1, P25578); Phosphatidate cytidylyltransferase, mitochondrial (TAM41, P53230); Phosphatidylglycerophosphatase GEP4, mitochondrial (GEP4, P38812); Protein UPS1, mitochondrial (UPS1, Q05776); Mitochondrial distribution and morphology protein 34 (MDM34, P53083); Phosphatidate cytidylyltransferase (CDS1, P38221); Mitochondrial distribution and morphology protein 35 (MDM35, O60200); Maintenance of mitochondrial morphology protein 1 (MMM1, P41800); Mitochondrial distribution and morphology protein 10 (MDM10, P18409); Mitochondrial distribution and morphology protein 12 (MDM12, Q92328); Cardiolipin synthase (CMP-forming) (CRD1, Q07560); lipase Cldp1 (CENPK1137D_3078, N1P9W4); transacylase Taz1p (CENPK1137D_1833, N1NWI7)

## Metabolites
(2E)-Hexadecenoyl-CoA; 1-MLCL(0:0/12:0/16:1(9Z)/18:1(9Z)); 1-palmitoylglycerol 3-phosphate; 2-MLCL(12:0/16:1(9Z)/18:1(9Z)/0:0); CDP-DG(12:0/16:1(9Z)); CDP-DG(18:1(9Z)/20:0); CL(12:0/16:1(9Z)/18:1(9Z)/20:0); Coenzyme A; Cytidine monophosphate; Cytidine triphosphate; Glycerol 3-phosphate; Glycerone phosphate; Hydrogen Ion; NADP; NADPH; PA(12:0/16:1(9Z)); PG(16:0/16:0); PGP(16:0/16:0); Palmityl-CoA; Phosphate; Pyrophosphate; Water